Valine, leucine and isoleucine biosynthesis in Listeria monocytogenes La111
Subsystem of Path2Models BMID000000142253, a genome-scale metabolic model of Listeria monocytogenes La111. It holds 24 reactions and 11 genes.
The model assigns no subsystems; reactions are grouped by the KEGG pathway of their KEGG reaction, so a group may be only a fragment of its pathway. Arrows are two-way because the pipeline did not curate directions.

- H2O + citraconate(2-) ⇌ D-erythro-3-methylmalate(2-) in the intracellular. R03898 (EC 4.2.1.35), encoded by BN418_2385 or BN418_2386.
- NADH(2-) + CO(2) + 2-oxobutanoate ⇌ D-erythro-3-methylmalate(2-) + NAD(+) in the intracellular. (2R,3S)-3-methylmalate:NAD+ oxidoreductase (EC 1.1.1.85, 1.1.1.n5), encoded by BN418_2384.
- H(+) + NADH(2-) + (2S)-2-isopropyl-3-oxosuccinate(2-) ⇌ NAD(+) + (2R,3S)-3-isopropylmalate(2-) in the intracellular. 3-Isopropylmalate:NAD+ oxidoreductase (EC 1.1.1.85), encoded by BN418_2384.
- (2R,3S)-3-isopropylmalate(2-) ⇌ 2-isopropylmaleate(2-) + H2O in the intracellular. 3-Isopropylmalate hydro-lyase (EC 4.2.1.33), encoded by BN418_2385 or BN418_2386.
- (2S)-2-isopropylmalate(2-) ⇌ 2-isopropylmaleate(2-) + H2O in the intracellular. 2-Isopropylmalate hydro-lyase (EC 4.2.1.33), encoded by BN418_2385 or BN418_2386.
- H(+) + NADH(2-) + NH4(+) + 4-methyl-2-oxopentanoate ⇌ L-leucine zwitterion + H2O + NAD(+) in the intracellular. L-leucine:NAD+ oxidoreductase (deaminating) (EC 1.4.1.9), encoded by BN418_1187.
- 4-methyl-2-oxopentanoate + L-glutamate ⇌ L-leucine zwitterion + 2-oxoglutarate in the intracellular. L-Leucine:2-oxoglutarate aminotransferase (EC 2.6.1.42, 2.6.1.6, 2.6.1.67), encoded by BN418_1187.
- 3-methyl-2-oxobutanoate + L-glutamate ⇌ L-valine zwitterion + 2-oxoglutarate in the intracellular. L-Valine:2-oxoglutarate aminotransferase (EC 2.6.1.42, 2.6.1.6), encoded by BN418_1187.
- 2-oxoglutarate + L-isoleucine zwitterion ⇌ (S)-3-methyl-2-oxovalerate + L-glutamate in the intracellular. L-Isoleucine:2-oxoglutarate aminotransferase (EC 2.6.1.42, 2.6.1.67), encoded by BN418_1187.
- H2O + (S)-3-methyl-2-oxovalerate ⇌ (2R,3R)-2,3-dihydroxy-3-methylpentanoate in the intracellular. (R)-2,3-Dihydroxy-3-methylpentanoate hydro-lyase (EC 4.2.1.9), encoded by BN418_2376.
- H(+) + (R)-3-hydroxy-3-methyl-2-oxopentanoate + NADPH ⇌ (2R,3R)-2,3-dihydroxy-3-methylpentanoate + NADP(+) in the intracellular. (R)-2,3-Dihydroxy-3-methylpentanoate:NADP+ oxidoreductase (isomerizing) (EC 1.1.1.86), encoded by BN418_2382.
- H(+) + 3-hydroxy-3-methyl-2-oxobutanoate + NADPH ⇌ NADP(+) + 2,3-dihydroxy-3-methylbutanoate in the intracellular. (R)-2,3-Dihydroxy-3-methylbutanoate:NADP+ oxidoreductase (isomerizing) (EC 1.1.1.86), encoded by BN418_2382.
- 2,3-dihydroxy-3-methylbutanoate ⇌ H2O + 3-methyl-2-oxobutanoate in the intracellular. 2,3-Dihydroxy-3-methylbutanoate hydro-lyase (EC 4.2.1.9), encoded by BN418_2376.
- H2O + acetyl-CoA(4-) + 3-methyl-2-oxobutanoate ⇌ H(+) + CoA + (2S)-2-isopropylmalate(2-) in the intracellular. acetyl-CoA:3-methyl-2-oxobutanoate C-acetyltransferase (thioester-hydrolysing, carboxymethyl-forming) (EC 2.3.3.13, 4.1.3.12), encoded by BN418_2383.
- 3-methyl-2-oxobutanoate + L-alanine zwitterion ⇌ L-valine zwitterion + pyruvate in the intracellular. L-Valine:pyruvate aminotransferase (EC 2.6.1.66), encoded by BN418_1187.
- H(+) + 2-oxobutanoate + pyruvate ⇌ (S)-2-hydroxy-2-ethyl-3-oxobutanoate + CO(2) in the intracellular. pyruvate:2-oxobutanoate acetaldehydetransferase (decarboxylating) (EC 2.2.1.6, 4.1.3.18), encoded by BN418_2380 or BN418_2381 or BN418_2408.
- (S)-2-hydroxy-2-ethyl-3-oxobutanoate ⇌ (R)-3-hydroxy-3-methyl-2-oxopentanoate in the intracellular. (S)-2-Aceto-2-hydroxybutanoate:NADP+ oxidoreductase (isomerizing) (EC 1.1.1.86, 5.4.99.3), encoded by BN418_2382.
- H(+) + 2 pyruvate ⇌ CO(2) + 2-acetyllactate in the intracellular. pyruvate:pyruvate acetaldehydetransferase (decarboxylating) (EC 2.2.1.6, 4.1.3.18), encoded by BN418_2380 or BN418_2381 or BN418_2408.
- 3-hydroxy-3-methyl-2-oxobutanoate ⇌ 2-acetyllactate in the intracellular. 2-Acetolactate methylmutase (EC 1.1.1.86, 5.4.99.3), encoded by BN418_2382.
- H(+) + (2S)-2-isopropyl-3-oxosuccinate(2-) ⇌ CO(2) + 4-methyl-2-oxopentanoate in the intracellular. R01652 (EC 1.1.1.85), encoded by BN418_2384.
- H(+) + NADH(2-) + NH4(+) + 3-methyl-2-oxobutanoate ⇌ L-valine zwitterion + H2O + NAD(+) in the intracellular. L-Valine:NAD+ oxidoreductase(deaminating) (EC 1.4.1.23, 1.4.1.9), encoded by BN418_1187.
- H2O + L-isoleucine zwitterion + NAD(+) ⇌ H(+) + NADH(2-) + NH4(+) + (S)-3-methyl-2-oxovalerate in the intracellular. L-Isoleucine:NAD+ oxidoreductase(deaminating) (EC 1.4.1.9), encoded by BN418_1187.
- NH4(+) + 2-oxobutanoate ⇌ L-threonine zwitterion in the intracellular. L-threonine ammonia-lyase (2-oxobutanoate-forming) (EC 4.3.1.19), encoded by BN418_2387.
- H2O + citraconate(2-) ⇌ D-citramalate(2-) in the intracellular. (R)-2-Methylmalate hydro-lyase (EC 4.2.1.35), encoded by BN418_2385 or BN418_2386.

Genes: BN418_2387, BN418_1187, BN418_2385, BN418_2386, BN418_2384, BN418_2382, BN418_2383, BN418_2376, BN418_2380, BN418_2381, BN418_2408